One subsystem of AGORA2 Salmonella enterica subsp enterica serovar Newport str CVM 35188, a genome-scale metabolic model of Salmonella enterica subsp enterica serovar Newport str CVM 35188, version 2.01: 3 reactions and 2 genes.

1. 6, 7-Dihydropteridine Reductase, EC 1.5.1.34
   6,7-dihydrobiopterin + H+ + NADH -> NAD+ + 5,6,7,8-tetrahydrobiopterin  (cytosol)
   Genes: SEEN188_RS38875

2. GTP Cyclohydrolase I, EC 3.5.4.16
   GTP + H2O -> 7,8-dihydroneopterin 3-triphosphate(4-) + Formate + H+  (cytosol)
   Genes: 789646.3.2061_1.peg

3. NADPH:6, 7-Dihydropteridine Oxidoreductase Ec:1.5.1.34
   6,7-dihydrobiopterin + H+ + NADPH -> NADP+ + 5,6,7,8-tetrahydrobiopterin  (cytosol)
   Genes: SEEN188_RS38875

Subsystem: Tetrahydrobiopterin metabolism